Fatty acid synthesis in Enterococcus faecium UAA1022
Subsystem of AGORA2 Enterococcus faecium UAA1022, a genome-scale metabolic model of Enterococcus faecium UAA1022, version 2.01. It holds 101 reactions and 6 genes.

reaction | equation | compartment | EC | gene rule | PMID
3OAS2M3: 2-methylpropionyl-ACPmalonyl-[acyl-carrier-protein] C-acyltransferase (decarboxylating) | 2-methylpropionyl-ACP,isobutyryl-ACP + H+ + Malonyl-[acyl-carrier protein] => 4-methyl-3-oxo-pentanoyl-ACP + acyl carrier protein + CO2 | cytosol | 2.3.1.41 | U9S_RS10525 and U9S_RS10545 | -
3OAR4M5: 4-methyl-3-oxo-pentanoyl-ACPNADP+ oxidoreductase | 4-methyl-3-oxo-pentanoyl-ACP + H+ + NADPH <=> 4-methyl-3-hydroxy-pentanoyl-ACP + NADP+ | cytosol | 1.1.1.100 | U9S_RS03830 or U9S_RS10530 | -
3OAS3M4: 3-methylbutanoyl-ACPmalonyl-[acyl-carrier-protein] C-acyltransferase (decarboxylating) | 3-methylbutanoyl-ACP,isovaleryl-ACP + H+ + Malonyl-[acyl-carrier protein] => 5-methyl-3-oxo-hexanoyl-ACP + acyl carrier protein + CO2 | cytosol | 2.3.1.41 | U9S_RS10525 and U9S_RS10545 | -
3OAR5M6: 5-methyl-3-oxo-hexanoyl-ACPNADP+ oxidoreductase | 5-methyl-3-oxo-hexanoyl-ACP + H+ + NADPH <=> 5-methyl-3-hydroxy-hexanoyl-ACP + NADP+ | cytosol | 1.1.1.100 | U9S_RS03830 or U9S_RS10530 | -
3HAD5M6: 5-methyl-3-hydroxy-hexanoyl-ACP hydro-lyase | 5-methyl-3-hydroxy-hexanoyl-ACP => 5-methyl-trans-hex-2-enoyl-ACP + H2O | cytosol | 4.2.1.59 | - | -
EAR5M6x: 5-methyl-trans-hex-2-enoyl-ACPNAD+ oxidoreductase (A-specific) | 5-methyl-trans-hex-2-enoyl-ACP + H+ + NADH => 5-methyl-hexanoyl-ACP + NAD+ | cytosol | 1.3.1.9 | U9S_RS08480 | -
3OAS5M6: 5-methyl-hexanoyl-ACPmalonyl-[acyl-carrier-protein] C-acyltransferase (decarboxylating) | 5-methyl-hexanoyl-ACP + H+ + Malonyl-[acyl-carrier protein] => 7-methyl-3-oxo-octanoyl-ACP + acyl carrier protein + CO2 | cytosol | 2.3.1.41 | U9S_RS10545 and U9S_RS10525 | -
3OAR7M8: 7-methyl-3-oxo-octanoyl-ACPNADP+ oxidoreductase | 7-methyl-3-oxo-octanoyl-ACP + H+ + NADPH <=> 7-methyl-3-hydroxy-octanoyl-ACP + NADP+ | cytosol | 1.1.1.100 | U9S_RS03830 or U9S_RS10530 | -
3HAD7M8: 7-methyl-3-hydroxy-octanoyl-ACP hydro-lyase | 7-methyl-3-hydroxy-octanoyl-ACP => 7-methyl-trans-oct-2-enoyl-ACP + H2O | cytosol | 4.2.1.59 | - | -
EAR7M8x: 7-methyl-trans-oct-2-enoyl-ACPNAD+ oxidoreductase (A-specific) | 7-methyl-trans-oct-2-enoyl-ACP + H+ + NADH => 7-methyl-octanoyl-ACP + NAD+ | cytosol | 1.3.1.9 | U9S_RS08480 | -
3OAS7M8: 7-methyl-octanoyl-ACPmalonyl-[acyl-carrier-protein] C-acyltransferase (decarboxylating) | 7-methyl-octanoyl-ACP + H+ + Malonyl-[acyl-carrier protein] => 9-methyl-3-oxo-decanoyl-ACP + acyl carrier protein + CO2 | cytosol | 2.3.1.41 | U9S_RS10525 and U9S_RS10545 | -
3OAR9M10: 9-methyl-3-oxo-decanoyl-ACPNADP+ oxidoreductase | 9-methyl-3-oxo-decanoyl-ACP + H+ + NADPH <=> 9-methyl-3-hydroxy-decanoyl-ACP + NADP+ | cytosol | 1.1.1.100 | U9S_RS10530 or U9S_RS03830 | -
3HAD9M10: 9-methyl-3-hydroxy-decanoyl-ACP hydro-lyase | 9-methyl-3-hydroxy-decanoyl-ACP => 9-methyl-trans-dec-2-enoyl-ACP + H2O | cytosol | 4.2.1.59 | - | -
EAR9M10x: 9-methyl-trans-dec-2-enoyl-ACPNAD+ oxidoreductase (A-specific) | 9-methyl-trans-dec-2-enoyl-ACP + H+ + NADH => 9-methyl-decanoyl-ACP + NAD+ | cytosol | 1.3.1.9 | U9S_RS08480 | -
3OAS9M10: 9-methyl-decanoyl-ACPmalonyl-[acyl-carrier-protein] C-acyltransferase (decarboxylating) | 9-methyl-decanoyl-ACP + H+ + Malonyl-[acyl-carrier protein] => 11-methyl-3-oxo-dodecanoyl-ACP + acyl carrier protein + CO2 | cytosol | 2.3.1.41 | U9S_RS10545 and U9S_RS10525 | -
3OAR11M12: 11-methyl-3-oxo-dodecanoyl-ACPNADP+ oxidoreductase | 11-methyl-3-oxo-dodecanoyl-ACP + H+ + NADPH <=> 11-methyl-3-hydroxy-dodecanoyl-ACP + NADP+ | cytosol | 1.1.1.100 | U9S_RS03830 or U9S_RS10530 | -
3HAD11M12: 11-methyl-3-hydroxy-dodecanoyl-ACP hydro-lyase | 11-methyl-3-hydroxy-dodecanoyl-ACP => 11-methyl-trans-dodec-2-enoyl-ACP + H2O | cytosol | 4.2.1.59 | - | -
EAR11M12x: 11-methyl-trans-dodec-2-enoyl-ACPNAD+ oxidoreductase (A-specific) | 11-methyl-trans-dodec-2-enoyl-ACP + H+ + NADH => 11-methyl-dodecanoyl-ACP + NAD+ | cytosol | 1.3.1.9 | U9S_RS08480 | -
3OAS11M12: 11-methyl-dodecanoyl-ACPmalonyl-[acyl-carrier-protein] C-acyltransferase (decarboxylating) | 11-methyl-dodecanoyl-ACP + H+ + Malonyl-[acyl-carrier protein] => 13-methyl-3-oxo-tetra-decanoyl-ACP + acyl carrier protein + CO2 | cytosol | 2.3.1.41 | U9S_RS10525 and U9S_RS10545 | -
3OAR13M14: 13-methyl-3-oxo-tetra-decanoyl-ACPNADP+ oxidoreductase | 13-methyl-3-oxo-tetra-decanoyl-ACP + H+ + NADPH <=> 13-methyl-3-hydroxy-tetra-decanoyl-ACP + NADP+ | cytosol | 1.1.1.100 | U9S_RS10530 or U9S_RS03830 | -
3HAD13M14: 13-methyl-3-hydroxy-tetra-decanoyl-ACP hydro-lyase | 13-methyl-3-hydroxy-tetra-decanoyl-ACP => 13-methyl-trans-tetra-dec-2-enoyl-ACP + H2O | cytosol | 4.2.1.59 | - | -
EAR13M14x: 13-methyl-trans-tetra-dec-2-enoyl-ACPNAD+ oxidoreductase (A-specific) | 13-methyl-trans-tetra-dec-2-enoyl-ACP + H+ + NADH => 13-methyl-tetra-decanoyl-ACP + NAD+ | cytosol | 1.3.1.9 | U9S_RS08480 | -
3OAS13M14: 13-methyl-tetra-decanoyl-ACPmalonyl-[acyl-carrier-protein] C-acyltransferase (decarboxylating) | 13-methyl-tetra-decanoyl-ACP + H+ + Malonyl-[acyl-carrier protein] => 15-methyl-3-oxo-hexa-decanoyl-ACP + acyl carrier protein + CO2 | cytosol | 2.3.1.41 | U9S_RS10545 and U9S_RS10525 | -
3OAR15M16: 15-methyl-3-oxo-hexa-decanoyl-ACPNADP+ oxidoreductase | 15-methyl-3-oxo-hexa-decanoyl-ACP + H+ + NADPH <=> 15-methyl-3-hydroxy-hexa-decanoyl-ACP + NADP+ | cytosol | 1.1.1.100 | U9S_RS03830 or U9S_RS10530 | -
3HAD15M16: 15-methyl-3-hydroxy-hexa-decanoyl-ACP hydro-lyase | 15-methyl-3-hydroxy-hexa-decanoyl-ACP => 15-methyl-trans-hexa-dec-2-enoyl-ACP + H2O | cytosol | 4.2.1.59 | - | -
EAR15M16x: 15-methyl-trans-hexa-dec-2-enoyl-ACPNAD+ oxidoreductase (A-specific) | 15-methyl-trans-hexa-dec-2-enoyl-ACP + H+ + NADH => 15-methyl-hexa-decanoyl-ACP + NAD+ | cytosol | 1.3.1.9 | U9S_RS08480 | -
3OAS4M3O6: 4-methyl-3-oxo-hexanoyl-ACPmalonyl-[acyl-carrier-protein] C-acyltransferase (decarboxylating) | 2-methylbutanoyl-ACP,2-methylbutyryl-ACP + H+ + Malonyl-[acyl-carrier protein] => 4-methyl-3-oxo-hexanoyl-ACP + acyl carrier protein + CO2 | cytosol | 2.3.1.41 | U9S_RS10525 and U9S_RS10545 | -
3OAR4M6: 4-methyl-3-oxo-hexanoyl-ACPNADP+ oxidoreductase | 4-methyl-3-oxo-hexanoyl-ACP + H+ + NADPH <=> 4-methyl-3-hydroxy-hexanoyl-ACP + NADP+ | cytosol | 1.1.1.100 | U9S_RS03830 or U9S_RS10530 | -
3HAD4M6: 4-methyl-3-hydroxy-hexanoyl-ACP hydro-lyase | 4-methyl-3-hydroxy-hexanoyl-ACP => 4-methyl-trans-hex-2-enoyl-ACP + H2O | cytosol | 4.2.1.59 | - | -
EAR4M6x: 4-methyl-trans-hex-2-enoyl-ACPNAD+ oxidoreductase (A-specific) | 4-methyl-trans-hex-2-enoyl-ACP + H+ + NADH => 4-methyl-hexanoyl-ACP + NAD+ | cytosol | 1.3.1.9 | U9S_RS08480 | -
3OAS4M6: 4-methyl-hexanoyl-ACPmalonyl-[acyl-carrier-protein] C-acyltransferase (decarboxylating) | 4-methyl-hexanoyl-ACP + H+ + Malonyl-[acyl-carrier protein] => 6-methyl-3-oxo-octanoyl-ACP + acyl carrier protein + CO2 | cytosol | 2.3.1.41 | U9S_RS10525 and U9S_RS10545 | -
3OAR6M8: 6-methyl-3-oxo-octanoyl-ACPNADP+ oxidoreductase | 6-methyl-3-oxo-octanoyl-ACP + H+ + NADPH <=> 6-methyl-3-hydroxy-octanoyl-ACP + NADP+ | cytosol | 1.1.1.100 | U9S_RS03830 or U9S_RS10530 | -
3HAD6M8: 6-methyl-3-hydroxy-octanoyl-ACP hydro-lyase | 6-methyl-3-hydroxy-octanoyl-ACP => 6-methyl-trans-oct-2-enoyl-ACP + H2O | cytosol | 4.2.1.59 | - | -
EAR6M8x: 6-methyl-trans-oct-2-enoyl-ACPNAD+ oxidoreductase (A-specific) | 6-methyl-trans-oct-2-enoyl-ACP + H+ + NADH => 6-methyl-octanoyl-ACP + NAD+ | cytosol | 1.3.1.9 | U9S_RS08480 | -
3OAS6M8: 6-methyl-octanoyl-ACPmalonyl-[acyl-carrier-protein] C-acyltransferase (decarboxylating) | 6-methyl-octanoyl-ACP + H+ + Malonyl-[acyl-carrier protein] => 8-methyl-3-oxo-decanoyl-ACP + acyl carrier protein + CO2 | cytosol | 2.3.1.41 | U9S_RS10545 and U9S_RS10525 | -
3OAR8M10: 8-methyl-3-oxo-decanoyl-ACPNADP+ oxidoreductase | 8-methyl-3-oxo-decanoyl-ACP + H+ + NADPH <=> 8-methyl-3-hydroxy-decanoyl-ACP + NADP+ | cytosol | 1.1.1.100 | U9S_RS03830 or U9S_RS10530 | -
3HAD8M10: 8-methyl-3-hydroxy-decanoyl-ACP hydro-lyase | 8-methyl-3-hydroxy-decanoyl-ACP => 8-methyl-trans-dec-2-enoyl-ACP + H2O | cytosol | 4.2.1.59 | - | -
EAR8M10x: 8-methyl-trans-dec-2-enoyl-ACPNAD+ oxidoreductase (A-specific) | 8-methyl-trans-dec-2-enoyl-ACP + H+ + NADH => 8-methyl-decanoyl-ACP + NAD+ | cytosol | 1.3.1.9 | U9S_RS08480 | -
3OAS8M10: 8-methyl-decanoyl-ACPmalonyl-[acyl-carrier-protein] C-acyltransferase (decarboxylating) | 8-methyl-decanoyl-ACP + H+ + Malonyl-[acyl-carrier protein] => 10-methyl-3-oxo-dodecanoyl-ACP + acyl carrier protein + CO2 | cytosol | 2.3.1.41 | U9S_RS10525 and U9S_RS10545 | -
3OAR10M12: 10-methyl-3-oxo-dodecanoyl-ACPNADP+ oxidoreductase | 10-methyl-3-oxo-dodecanoyl-ACP + H+ + NADPH <=> 10-methyl-3-hydroxy-dodecanoyl-ACP + NADP+ | cytosol | 1.1.1.100 | U9S_RS03830 or U9S_RS10530 | -
3HAD10M12: 10-methyl-3-hydroxy-dodecanoyl-ACP hydro-lyase | 10-methyl-3-hydroxy-dodecanoyl-ACP => 10-methyl-trans-dodec-2-enoyl-ACP + H2O | cytosol | 4.2.1.59 | - | -
EAR10M12x: 10-methyl-trans-dodec-2-enoyl-ACPNAD+ oxidoreductase (A-specific) | 10-methyl-trans-dodec-2-enoyl-ACP + H+ + NADH => 10-methyl-dodecanoyl-ACP + NAD+ | cytosol | 1.3.1.9 | U9S_RS08480 | -
3OAS10M12: 10-methyl-dodecanoyl-ACPmalonyl-[acyl-carrier-protein] C-acyltransferase (decarboxylating) | 10-methyl-dodecanoyl-ACP + H+ + Malonyl-[acyl-carrier protein] => 12-methyl-3-oxo-tetra-decanoyl-ACP + acyl carrier protein + CO2 | cytosol | 2.3.1.41 | U9S_RS10545 and U9S_RS10525 | -
3OAR12M14: 12-methyl-3-oxo-tetra-decanoyl-ACPNADP+ oxidoreductase | 12-methyl-3-oxo-tetra-decanoyl-ACP + H+ + NADPH <=> 12-methyl-3-hydroxy-tetra-decanoyl-ACP + NADP+ | cytosol | 1.1.1.100 | U9S_RS10530 or U9S_RS03830 | -
3HAD12M14: 12-methyl-3-hydroxy-tetra-decanoyl-ACP hydro-lyase | 12-methyl-3-hydroxy-tetra-decanoyl-ACP => 12-methyl-trans-tetra-dec-2-enoyl-ACP + H2O | cytosol | 4.2.1.59 | - | -
EAR12M14x: 12-methyl-trans-tetra-dec-2-enoyl-ACPNAD+ oxidoreductase (A-specific) | 12-methyl-trans-tetra-dec-2-enoyl-ACP + H+ + NADH => 12-methyl-tetra-decanoyl-ACP + NAD+ | cytosol | 1.3.1.9 | U9S_RS08480 | -
3OAS12M14: 12-methyl-tetra-decanoyl-ACPmalonyl-[acyl-carrier-protein] C-acyltransferase (decarboxylating) | 12-methyl-tetra-decanoyl-ACP + H+ + Malonyl-[acyl-carrier protein] => 14-methyl-3-oxo-hexa-decanoyl-ACP + acyl carrier protein + CO2 | cytosol | 2.3.1.41 | U9S_RS10525 and U9S_RS10545 | -
3OAR14M16: 14-methyl-3-oxo-hexa-decanoyl-ACPNADP+ oxidoreductase | 14-methyl-3-oxo-hexa-decanoyl-ACP + H+ + NADPH <=> 14-methyl-3-hydroxy-hexa-decanoyl-ACP + NADP+ | cytosol | 1.1.1.100 | U9S_RS03830 or U9S_RS10530 | -
3HAD14M16: 14-methyl-3-hydroxy-hexa-decanoyl-ACP hydro-lyase | 14-methyl-3-hydroxy-hexa-decanoyl-ACP => 14-methyl-trans-hexa-dec-2-enoyl-ACP + H2O | cytosol | 4.2.1.59 | - | -
EAR14M16x: 14-methyl-trans-hexa-dec-2-enoyl-ACPNAD+ oxidoreductase (A-specific) | 14-methyl-trans-hexa-dec-2-enoyl-ACP + H+ + NADH => 14-methyl-hexa-decanoyl-ACP + NAD+ | cytosol | 1.3.1.9 | U9S_RS08480 | -
EAR100x: enoyl-[acyl-carrier-protein] reductase (NADH) (n-C10:0) | H+ + NADH + trans-Dec-2-enoyl-[acyl-carrier protein] => Decanoyl-ACP (n-C10:0ACP) + NAD+ | cytosol | 1.3.1.9 | U9S_RS08480 | -
3OAS120: 3-oxoacyl-[acyl-carrier-protein] synthase (n-C12:0) | Decanoyl-ACP (n-C10:0ACP) + H+ + Malonyl-[acyl-carrier protein] => 3-Oxododecanoyl-[acyl-carrier protein] + acyl carrier protein + CO2 | cytosol | 2.3.1.41 | U9S_RS10545 and U9S_RS10525 | -
3OAR120: 3-oxoacyl-[acyl-carrier-protein] reductase (n-C12:0) | 3-Oxododecanoyl-[acyl-carrier protein] + H+ + NADPH <=> (R)-3-Hydroxydodecanoyl-[acyl-carrier protein] + NADP+ | cytosol | 1.1.1.100 | U9S_RS03830 or U9S_RS10530 | -
EAR10M11x: 10-methyl-trans-undec-2-enoyl-ACPNAD+ oxidoreductase (A-specific) | 10-methyl-trans-undec-2-enoyl-ACP + H+ + NADH => 10-methyl-undecanoyl-ACP + NAD+ | cytosol | 1.3.1.9 | U9S_RS08480 | -
3OAS10M11: 10-methyl-undecanoyl-ACPmalonyl-[acyl-carrier-protein] C-acyltransferase (decarboxylating) | 10-methyl-undecanoyl-ACP + H+ + Malonyl-[acyl-carrier protein] => 12-methyl-3-oxo-tridecanoyl-ACP + acyl carrier protein + CO2 | cytosol | 2.3.1.41 | U9S_RS10545 and U9S_RS10525 | -
3OAR12M13: 12-methyl-3-oxo-tridecanoyl-ACPNADP+ oxidoreductase | 12-methyl-3-oxo-tridecanoyl-ACP + H+ + NADPH <=> 12-methyl-3-hydroxy-tridecanoyl-ACP + NADP+ | cytosol | 1.1.1.100 | U9S_RS10530 or U9S_RS03830 | -
EAR120x: enoyl-[acyl-carrier-protein] reductase (NADH) (n-C12:0) | H+ + NADH + trans-Dodec-2-enoyl-[acyl-carrier protein] => Dodecanoyl-ACP (n-C12:0ACP) + NAD+ | cytosol | 1.3.1.9 | U9S_RS08480 | -
3OAS140: 3-oxoacyl-[acyl-carrier-protein] synthase (n-C14:0) | Dodecanoyl-ACP (n-C12:0ACP) + H+ + Malonyl-[acyl-carrier protein] => 3-Oxotetradecanoyl-[acyl-carrier protein] + acyl carrier protein + CO2 | cytosol | 2.3.1.41 | U9S_RS10525 and U9S_RS10545 | -
3OAR140: 3-oxoacyl-[acyl-carrier-protein] reductase (n-C14:0) | 3-Oxotetradecanoyl-[acyl-carrier protein] + H+ + NADPH <=> (R)-3-Hydroxytetradecanoyl-[acyl-carrier protein] + NADP+ | cytosol | 1.1.1.100 | U9S_RS10530 or U9S_RS03830 | -
EAR12M13x: 12-methyl-trans-tridec-2-enoyl-ACPNAD+ oxidoreductase (A-specific) | 12-methyl-trans-tridec-2-enoyl-ACP + H+ + NADH => 12-methyl-tridecanoyl-ACP + NAD+ | cytosol | 1.3.1.9 | U9S_RS08480 | -
3OAS12M13: 12-methyl-tridecanoyl-ACPmalonyl-[acyl-carrier-protein] C-acyltransferase (decarboxylating) | 12-methyl-tridecanoyl-ACP + H+ + Malonyl-[acyl-carrier protein] => 14-methyl-3-oxo-pentadecanoyl-ACP + acyl carrier protein + CO2 | cytosol | 2.3.1.41 | U9S_RS10545 and U9S_RS10525 | -
3OAR14M15: 14-methyl-3-oxo-pentadecanoyl-ACPNADP+ oxidoreductase | 14-methyl-3-oxo-pentadecanoyl-ACP + H+ + NADPH <=> 14-methyl-3-hydroxy-pentadecanoyl-ACP + NADP+ | cytosol | 1.1.1.100 | U9S_RS03830 or U9S_RS10530 | -
EAR140x: enoyl-[acyl-carrier-protein] reductase (NADH) (n-C14:0) | H+ + NADH + trans-Tetradec-2-enoyl-[acyl-carrier protein] => Myristoyl-ACP (n-C14:0ACP) + NAD+ | cytosol | 1.3.1.9 | U9S_RS08480 | -
3OAS160: 3-oxoacyl-[acyl-carrier-protein] synthase (n-C16:0) | H+ + Malonyl-[acyl-carrier protein] + Myristoyl-ACP (n-C14:0ACP) => 3-Oxohexadecanoyl-[acyl-carrier protein] + acyl carrier protein + CO2 | cytosol | 2.3.1.41 | U9S_RS10525 and U9S_RS10545 | -
3OAR160: 3-oxoacyl-[acyl-carrier-protein] reductase (n-C16:0) | 3-Oxohexadecanoyl-[acyl-carrier protein] + H+ + NADPH <=> R-3-hydroxypalmitoyl-[acyl-carrier protein] + NADP+ | cytosol | 1.1.1.100 | U9S_RS03830 or U9S_RS10530 | -
EAR14M15x: 14-methyl-trans-pentadec-2-enoyl-ACPNAD+ oxidoreductase (A-specific) | 14-methyl-trans-pentadec-2-enoyl-ACP + H+ + NADH => 14-methyl-pentadecanoyl-ACP + NAD+ | cytosol | 1.3.1.9 | U9S_RS08480 | -
EAR160x: enoyl-[acyl-carrier-protein] reductase (NADH) (n-C16:0) | H+ + NADH + trans-Hexadec-2-enoyl-[acyl-carrier protein] => NAD+ + Palmitoyl-ACP (n-C16:0ACP) | cytosol | 1.3.1.9 | U9S_RS08480 | -
3OAS180: 3-oxoacyl-[acyl-carrier-protein] synthase (n-C18:0) | H+ + Malonyl-[acyl-carrier protein] + Palmitoyl-ACP (n-C16:0ACP) => 3-Oxooctadecanoyl-[acyl-carrier protein] + acyl carrier protein + CO2 | cytosol | 2.3.1.41 | U9S_RS10525 and U9S_RS10545 | -
3OAR180: 3-oxoacyl-[acyl-carrier-protein] reductase (n-C18:0) | 3-Oxooctadecanoyl-[acyl-carrier protein] + H+ + NADPH <=> (R)-3-Hydroxyoctadecanoyl-[acyl-carrier protein] + NADP+ | cytosol | 1.1.1.100 | U9S_RS03830 or U9S_RS10530 | -
EAR180x: enoyl-[acyl-carrier-protein] reductase (NADH) (n-C18:0) | H+ + NADH + trans-octadec-2-enoyl-[acyl-carrier protein] => NAD+ + Octadecanoyl-ACP (n-C18:0ACP) | cytosol | 1.3.1.9 | U9S_RS08480 | -
EAR40x: enoyl-[acyl-carrier-protein] reductase (NADH) (n-C4:0) | But-2-enoyl-[acyl-carrier protein] + H+ + NADH => Butyryl-ACP (n-C4:0ACP) + NAD+ | cytosol | 1.3.1.9 | U9S_RS08480 | -
3OAS60: 3-oxoacyl-[acyl-carrier-protein] synthase (n-C6:0) | Butyryl-ACP (n-C4:0ACP) + H+ + Malonyl-[acyl-carrier protein] => 3-Oxohexanoyl-[acyl-carrier protein] + acyl carrier protein + CO2 | cytosol | 2.3.1.41 | U9S_RS10525 and U9S_RS10545 | -
3OAR60: 3-oxoacyl-[acyl-carrier-protein] reductase (n-C6:0) | 3-Oxohexanoyl-[acyl-carrier protein] + H+ + NADPH <=> (R)-3-Hydroxyhexanoyl-[acyl-carrier protein] + NADP+ | cytosol | 1.1.1.100 | U9S_RS03830 or U9S_RS10530 | -
EAR4M5x: 4-methyl-trans-pent-2-enoyl-ACPNAD+ oxidoreductase (A-specific) | 4-methyl-trans-pent-2-enoyl-ACP + H+ + NADH => 4-methyl-pentanoyl-ACP + NAD+ | cytosol | 1.3.1.9 | U9S_RS08480 | -
3OAS4M5: 4-methyl-pentanoyl-ACPmalonyl-[acyl-carrier-protein] C-acyltransferase (decarboxylating) | 4-methyl-pentanoyl-ACP + H+ + Malonyl-[acyl-carrier protein] => 6-methyl-3-oxo-heptanoyl-ACP + acyl carrier protein + CO2 | cytosol | 2.3.1.41 | U9S_RS10525 and U9S_RS10545 | -
3OAR6M7: 6-methyl-3-oxo-heptanoyl-ACPNADP+ oxidoreductase | 6-methyl-3-oxo-heptanoyl-ACP + H+ + NADPH <=> 6-methyl-3-hydroxy-heptanoyl-ACP + NADP+ | cytosol | 1.1.1.100 | U9S_RS03830 or U9S_RS10530 | -
EAR60x: enoyl-[acyl-carrier-protein] reductase (NADH) (n-C6:0) | H+ + NADH + trans-Hex-2-enoyl-[acyl-carrier protein] => Hexanoyl-ACP (n-C6:0ACP) + NAD+ | cytosol | 1.3.1.9 | U9S_RS08480 | -
3OAS80: 3-oxoacyl-[acyl-carrier-protein] synthase (n-C8:0) | H+ + Hexanoyl-ACP (n-C6:0ACP) + Malonyl-[acyl-carrier protein] => 3-Oxooctanoyl-[acyl-carrier protein] + acyl carrier protein + CO2 | cytosol | 2.3.1.41 | U9S_RS10545 and U9S_RS10525 | -
3OAR80: 3-oxoacyl-[acyl-carrier-protein] reductase (n-C8:0) | 3-Oxooctanoyl-[acyl-carrier protein] + H+ + NADPH <=> (R)-3-Hydroxyoctanoyl-[acyl-carrier protein] + NADP+ | cytosol | 1.1.1.100 | U9S_RS03830 or U9S_RS10530 | -
EAR6M7x: 6-methyl-trans-hept-2-enoyl-ACPNAD+ oxidoreductase (A-specific) | 6-methyl-trans-hept-2-enoyl-ACP + H+ + NADH => 6-methyl-heptanoyl-ACP + NAD+ | cytosol | 1.3.1.9 | U9S_RS08480 | -
3OAS6M7: 6-methyl-heptanoyl-ACPmalonyl-[acyl-carrier-protein] C-acyltransferase (decarboxylating) | 6-methyl-heptanoyl-ACP + H+ + Malonyl-[acyl-carrier protein] => 8-methyl-3-oxo-nonanoyl-ACP + acyl carrier protein + CO2 | cytosol | 2.3.1.41 | U9S_RS10525 and U9S_RS10545 | -
3OAR8M9: 8-methyl-3-oxo-nonanoyl-ACPNADP+ oxidoreductase | 8-methyl-3-oxo-nonanoyl-ACP + H+ + NADPH <=> 8-methyl-3-hydroxy-nonanoyl-ACP + NADP+ | cytosol | 1.1.1.100 | U9S_RS10530 or U9S_RS03830 | -
EAR80x: enoyl-[acyl-carrier-protein] reductase (NADH) (n-C8:0) | H+ + NADH + trans-Oct-2-enoyl-[acyl-carrier protein] => NAD+ + Octanoyl-ACP (n-C8:0ACP) | cytosol | 1.3.1.9 | U9S_RS08480 | -
3OAS100: 3-oxoacyl-[acyl-carrier-protein] synthase (n-C10:0) | H+ + Malonyl-[acyl-carrier protein] + Octanoyl-ACP (n-C8:0ACP) => 3-Oxodecanoyl-[acyl-carrier protein] + acyl carrier protein + CO2 | cytosol | 2.3.1.41 | U9S_RS10525 and U9S_RS10545 | -
3OAR100: 3-oxoacyl-[acyl-carrier-protein] reductase (n-C10:0) | 3-Oxodecanoyl-[acyl-carrier protein] + H+ + NADPH <=> (R)-3-Hydroxydecanoyl-[acyl-carrier protein] + NADP+ | cytosol | 1.1.1.100 | U9S_RS03830 or U9S_RS10530 | -
EAR8M9x: 8-methyl-trans-non-2-enoyl-ACPNAD+ oxidoreductase (A-specific) | 8-methyl-trans-non-2-enoyl-ACP + H+ + NADH => 8-methyl-nonanoyl-ACP + NAD+ | cytosol | 1.3.1.9 | U9S_RS08480 | -
3OAS8M9: 8-methyl-nonanoyl-ACPmalonyl-[acyl-carrier-protein] C-acyltransferase (decarboxylating) | 8-methyl-nonanoyl-ACP + H+ + Malonyl-[acyl-carrier protein] => 10-methyl-3-oxo-undecanoyl-ACP + acyl carrier protein + CO2 | cytosol | 2.3.1.41 | U9S_RS10545 and U9S_RS10525 | -
3OAR10M11: 10-methyl-3-oxo-undecanoyl-ACPNADP+ oxidoreductase | 10-methyl-3-oxo-undecanoyl-ACP + H+ + NADPH <=> 10-methyl-3-hydroxy-undecanoyl-ACP + NADP+ | cytosol | 1.1.1.100 | U9S_RS10530 or U9S_RS03830 | -
FACOAL140i: Fatty-Acid- Coenzyme A Ligase (Tetradecanoate) | ATP + CoA + tetradecanoate (n-C14:0) => AMP + Diphosphate + Tetradecanoyl-CoA (n-C14:0CoA) | cytosol | 6.2.1.3 | U9S_RS07980 | -
FACOAL160i: C160 Fatty Acid Activation | ATP + CoA + Hexadecanoate (n-C16:0) => AMP + Palmitoyl-CoA (n-C16:0CoA) + Diphosphate | cytosol | 6.2.1.3 | U9S_RS07980 | -
FACOAL161: Fatty-Acid- Coenzyme A Ligase (Hexadecenoate) | ATP + CoA + Hexadecenoate (n-C16:1) <=> AMP + Hexadecenoyl-CoA (n-C16:1CoA) + Diphosphate | cytosol | - | U9S_RS07980 | -
FACOAL180i: C180 Fatty Acid Activation | ATP + CoA + octadecanoate (n-C18:0) => AMP + Diphosphate + Stearoyl-CoA (n-C18:0CoA) | cytosol | 6.2.1.3 | U9S_RS07980 | -
FACOAL181i: C181 Fatty Acid Activation | ATP + CoA + octadecenoate (n-C18:1) => AMP + Octadecenoyl-CoA (n-C18:1CoA) + Diphosphate | cytosol | 6.2.1.3 | U9S_RS07980 | -
FACOALAI15: fatty-acid--CoA ligase (ANTEISO15) | ATP + CoA + Fatty acid (Anteiso-C15:0) <=> fa4coa,Anteiso-C15:0 CoA Anteisopentadecanoyl-CoA + AMP + Diphosphate | cytosol | 6.2.1.3 | U9S_RS07980 | -
FACOALAI17: fatty-acid--CoA ligase (ANTEISO17) | ATP + CoA + Fatty acid (Anteiso-C17:0) <=> fa12coa,Anteiso-C17:0 CoA Anteisoheptadecanoyl-CoA + AMP + Diphosphate | cytosol | 6.2.1.3 | U9S_RS07980 | -
FACOALI14: fatty-acid--CoA ligase (ISO14) | ATP + CoA + Fatty acid (Iso-C14:0) <=> AMP + fa1coa,Iso-C14:0 CoA Isotetradecanoyl-CoA + Diphosphate | cytosol | 6.2.1.3 | U9S_RS07980 | -
FACOALI15: fatty-acid--CoA ligase (ISO15) | ATP + CoA + Fatty acid (Iso-C15:0) <=> AMP + fa3coa,Iso-C15:0 CoA Isopentadecanoyl-CoA + Diphosphate | cytosol | 6.2.1.3 | U9S_RS07980 | -
FACOALI16: fatty-acid--CoA ligase (ISO16) | ATP + CoA + Fatty acid (iso-C16:0) <=> AMP + fa6coa,Iso-C16:0 CoA Isohexadecanoyl-CoA + Diphosphate | cytosol | 6.2.1.3 | U9S_RS07980 | -
FACOALI17: fatty-acid--CoA ligase (ISO17) | ATP + CoA + Fatty acid (Iso-C17:0) <=> AMP + fa11coa, Iso-C17:0 CoA Isoheptadecanoyl-CoA + Diphosphate | cytosol | 6.2.1.3 | U9S_RS07980 | -
KAS14: beta-ketoacyl-ACP synthase | Acetyl-ACP + H+ + Malonyl-[acyl-carrier protein] => acyl carrier protein + Acetoacetyl-ACP + CO2 | cytosol | 2.3.1.41 | U9S_RS10525 and U9S_RS10545 | -
3OAR40: 3-oxoacyl-[acyl-carrier-protein] reductase (n-C4:0) | Acetoacetyl-ACP + H+ + NADPH <=> (3R)-3-Hydroxyacyl-[acyl-carrier protein] + NADP+ | cytosol | 1.1.1.100 | U9S_RS03830 or U9S_RS10530 | -